SRR9220556.asm1 (Gibbons-Lab/2021_microbiome_course_data): Tryptophan metabolism
Organism: an organism or community that the file does not name
5 reactions and 9 genes.
The model file names no subsystems; reactions are grouped by the subsystem or pathway that their identifiers have in BiGG, VMH, KEGG or MetaCyc, so a group may be only a fragment of its pathway.

1. L-Tryptophan decarboxy-lyase (LTDCL), EC 4.1.1.28
   H+ + L-Tryptophan => CO2 + Tryptamine cytosol  (cytosol)

2. Tryptamine:oxygen oxidoreductase(deaminating)(flavin-containing) (TRYPTAOX), EC 1.4.3.21, 1.4.3.22, 1.4.3.4, 1.4.3.5, 1.4.3.6, 1.5.3.17
   H2O + O2 + Tryptamine cytosol => Hydrogen peroxide + Indole 3 acetaldehyde + Ammonium  (cytosol)
   Genes: k141_54_19

3. Aldehyde dehydrogenase (indole-3-acetaldehyde, NAD) (ALDD20x), EC 1.2.1.3
   H2O + Indole 3 acetaldehyde + NAD+ => 2 H+ + Indole 3 acetate + NADH  (cytosol)
   Genes: k141_122_37 or k141_5_59 or k141_77_5

4. ODH2E
   2 Oxoadipate + CoA + NAD+ => CO2 + Glutaryl-CoA mitochondria + NADH  (cytosol)
   Genes: k141_42_21

5. Tryptophan transaminase (TRPTA), EC 2.6.1.27
   2-Oxoglutarate + L-Tryptophan <=> L-Glutamate + Indolepyruvate  (cytosol)
   Genes: k141_135_85 or k141_155_44 or k141_86_113 or k141_86_38